Achromobacter xylosoxidans DC32_G1318 (cristalzucsd/Achromobacter_xylosoxidans): Glycerophospholipid metabolism (part 1 of 2)
Organism: Achromobacter xylosoxidans
159 reactions and 32 genes.
The model file names no subsystems; reactions are grouped by the subsystem or pathway that their identifiers have in BiGG, VMH, KEGG or MetaCyc, so a group may be only a fragment of its pathway.

- Sn-Glycero-3-phosphocholine + H2O -> H+ + Glycerol 3-phosphate + Choline in the cytoplasm. Glycerophosphodiester phosphodiesterase (Glycerophosphocholine) (EC 3.1.4.46, 3.1.4.2), encoded by fig|85698.284.peg.2233.
- Glycerol 3-phosphate + CDP-1,2-dioctadecanoylglycerol -> H+ + CMP + Phosphatidylglycerophosphate (dioctadecanoyl, n-C18:0) in the cytoplasm. Phosphatidylglycerol synthase (n-C18:0) (EC 2.7.8.5), encoded by fig|85698.284.peg.4059.
- H2O + Phosphatidylglycerophosphate (dioctadecanoyl, n-C18:0) -> Phosphate + Phosphatidylglycerol (dioctadecanoyl, n-C18:0) in the cytoplasm. Phosphatidylglycerol phosphate phosphatase (n-C18:0) (EC 3.1.3.27), encoded by fig|85698.284.peg.849.
- Glycerol 3-phosphate + Cis-tetradec-7-enoyl-[acyl-carrier protein] (n-C14:1) -> 1-tetradec-7-enoyl-sn-glycerol 3-phosphate + Acyl carrier protein in the cytoplasm. Glycerol-3-phosphate acyltransferase (C14:1) (EC 2.3.1.15), encoded by fig|85698.284.peg.4606.
- Cis-tetradec-7-enoyl-[acyl-carrier protein] (n-C14:1) + 1-tetradec-7-enoyl-sn-glycerol 3-phosphate -> 1,2-ditetradec-7-enoyl-sn-glycerol 3-phosphate + Acyl carrier protein in the cytoplasm. 1-tetradec-7-enoyl-sn-glycerol 3-phosphate O-acyltransferase (n-C14:1) (EC 2.3.1.51), encoded by fig|85698.284.peg.5488 or fig|85698.284.peg.5180.
- H+ + 1,2-ditetradec-7-enoyl-sn-glycerol 3-phosphate + CTP -> CDP-1,2-ditetradec-7-enoylglycerol + Diphosphate in the cytoplasm. CDP-diacylglycerol synthetase (n-C14:1) (EC 2.7.7.41), encoded by fig|85698.284.peg.2071.
- Glycerol 3-phosphate + CDP-1,2-ditetradec-7-enoylglycerol -> Phosphatidylglycerophosphate (ditetradec-7-enoyl, n-C14:1) + H+ + CMP in the cytoplasm. Phosphatidylglycerol synthase (n-C14:1), encoded by fig|85698.284.peg.149.
- Phosphatidylglycerophosphate (ditetradec-7-enoyl, n-C14:1) + H2O -> Phosphate + Phosphatidylglycerol (ditetradec-7-enoyl, n-C14:1) in the cytoplasm. Phosphatidylglycerol phosphate phosphatase (n-C14:1), encoded by fig|85698.284.peg.849.
- L-Serine + CDP-1,2-ditetradec-7-enoylglycerol -> H+ + CMP + Phosphatidylserine (ditetradec-7-enoyl, n-C14:1) in the cytoplasm. Phosphatidylserine syntase (n-C14:1), encoded by fig|85698.284.peg.4787.
- H+ + Phosphatidylserine (ditetradec-7-enoyl, n-C14:1) -> Phosphatidylethanolamine (ditetradec-7-enoyl, n-C14:1) + CO2 in the cytoplasm. Phosphatidylserine decarboxylase (n-C14:1), encoded by fig|85698.284.peg.2369.
- Glycerol 3-phosphate + Cis-octadec-11-enoyl-[acyl-carrier protein] (n-C18:1) -> 1-octadec-11-enoyl-sn-glycerol 3-phosphate + Acyl carrier protein in the cytoplasm. Glycerol-3-phosphate acyltransferase (C18:1) (EC 2.3.1.15), encoded by fig|85698.284.peg.4606.
- 1-octadec-11-enoyl-sn-glycerol 3-phosphate + Cis-octadec-11-enoyl-[acyl-carrier protein] (n-C18:1) -> 1,2-dioctadec-11-enoyl-sn-glycerol 3-phosphate + Acyl carrier protein in the cytoplasm. 1-octadec-7-enoyl-sn-glycerol 3-phosphate O-acyltransferase (n-C18:1) (EC 2.3.1.51), encoded by fig|85698.284.peg.5488 or fig|85698.284.peg.5180.
- H+ + 1,2-dioctadec-11-enoyl-sn-glycerol 3-phosphate + CTP -> Diphosphate + CDP-1,2-dioctadec-11-enoylglycerol in the cytoplasm. CDP-diacylglycerol synthetase (n-C18:1) (EC 2.7.7.41), encoded by fig|85698.284.peg.2071.
- Glycerol 3-phosphate + CDP-1,2-dioctadec-11-enoylglycerol -> H+ + CMP + Phosphatidylglycerophosphate (dioctadec-11-enoyl, n-C18:1) in the cytoplasm. Phosphatidylglycerol synthase (n-C18:1) (EC 2.7.8.5), encoded by fig|85698.284.peg.4059.
- H2O + Phosphatidylglycerophosphate (dioctadec-11-enoyl, n-C18:1) -> Phosphate + Phosphatidylglycerol (dioctadec-11-enoyl, n-C18:1) in the cytoplasm. Phosphatidylglycerol phosphate phosphatase (n-C18:1) (EC 3.1.3.27), encoded by fig|85698.284.peg.849.
- 2 S-Adenosyl-L-methionine + Phosphatidylglycerol (dioctadec-11-enoyl, n-C18:1) -> 2 H+ + 2 S-Adenosyl-L-homocysteine + Cyclopropane phosphatidylglycerol (dioctadec-11,12-cyclo-anoyl, n-C18:0 cyclo) in the cytoplasm. Cyclopropane fatty acid synthase (Phosphatidylglycerol, n-C18:0) (EC 2.1.1.79), encoded by fig|85698.284.peg.3141 or fig|85698.284.peg.4110 or fig|85698.284.peg.880.
- L-Serine + CDP-1,2-dioctadec-11-enoylglycerol -> H+ + Phosphatidylserine (dioctadec-11-enoyl, n-C18:1) + CMP in the cytoplasm. Phosphatidylserine syntase (n-C18:1) (EC 2.7.8.8), encoded by fig|85698.284.peg.4787.
- H+ + Phosphatidylserine (dioctadec-11-enoyl, n-C18:1) -> Phosphatidylethanolamine (dioctadec-11-enoyl, n-C18:1) + CO2 in the cytoplasm. Phosphatidylserine decarboxylase (n-C18:1) (EC 4.1.1.65), encoded by fig|85698.284.peg.2369.
- 2 S-Adenosyl-L-methionine + Phosphatidylethanolamine (dioctadec-11-enoyl, n-C18:1) -> 2 H+ + 2 S-Adenosyl-L-homocysteine + Cyclopropane phosphatidylethanolamine (dioctadec-11,12-cyclo-anoyl, n-C18:0 cyclo) in the cytoplasm. Cyclopropane fatty acid synthase (Phosphatidylethanolamine, n-C18:0) (EC 2.1.1.79), encoded by fig|85698.284.peg.3141 or fig|85698.284.peg.4110 or fig|85698.284.peg.880.
- Glycerol 3-phosphate + Myristoyl-ACP (n-C14:0ACP) -> 1-tetradecanoyl-sn-glycerol 3-phosphate + Acyl carrier protein in the cytoplasm. Glycerol-3-phosphate acyltransferase (C14:0) (EC 2.3.1.15), encoded by fig|85698.284.peg.4610.
- 1-tetradecanoyl-sn-glycerol 3-phosphate + Myristoyl-ACP (n-C14:0ACP) -> 1,2-ditetradecanoyl-sn-glycerol 3-phosphate + Acyl carrier protein in the cytoplasm. 1-tetradecanoyl-sn-glycerol 3-phosphate O-acyltransferase (n-C14:0) (EC 2.3.1.51), encoded by fig|85698.284.peg.5488 or fig|85698.284.peg.5180.
- H+ + CTP + 1,2-ditetradecanoyl-sn-glycerol 3-phosphate -> CDP-1,2-ditetradecanoylglycerol + Diphosphate in the cytoplasm. CDP-diacylglycerol synthetase (n-C14:0) (EC 2.7.7.41), encoded by fig|85698.284.peg.2071.
- Glycerol 3-phosphate + CDP-1,2-ditetradecanoylglycerol -> H+ + Phosphatidylglycerophosphate (ditetradecanoyl, n-C14:0) + CMP in the cytoplasm. Phosphatidylglycerol synthase (n-C14:0), encoded by fig|85698.284.peg.4059.
- Phosphatidylglycerophosphate (ditetradecanoyl, n-C14:0) + H2O -> Phosphate + Phosphatidylglycerol (ditetradecanoyl, n-C14:0) in the cytoplasm. Phosphatidylglycerol phosphate phosphatase (n-C14:0), encoded by fig|85698.284.peg.849.
- Glycerol 3-phosphate + Palmitoyl-ACP (n-C16:0ACP) -> 1-hexadecanoyl-sn-glycerol 3-phosphate + Acyl carrier protein in the cytoplasm. Glycerol-3-phosphate acyltransferase (C16:0) (EC 2.3.1.15), encoded by fig|85698.284.peg.4606.
- 1-hexadecanoyl-sn-glycerol 3-phosphate + Palmitoyl-ACP (n-C16:0ACP) -> 1,2-dihexadecanoyl-sn-glycerol 3-phosphate + Acyl carrier protein in the cytoplasm. 1-hexadecanoyl-sn-glycerol 3-phosphate O-acyltransferase (n-C16:0) (EC 2.3.1.51), encoded by fig|85698.284.peg.5488 or fig|85698.284.peg.5180.
- 1,2-dihexadecanoyl-sn-glycerol 3-phosphate + H+ + CTP -> Diphosphate + CDP-1,2-dihexadecanoylglycerol in the cytoplasm. CDP-diacylglycerol synthetase (n-C16:0) (EC 2.7.7.41), encoded by fig|85698.284.peg.2071.
- Glycerol 3-phosphate + CDP-1,2-dihexadecanoylglycerol -> H+ + Phosphatidylglycerophosphate (dihexadecanoyl, n-C16:0) + CMP in the cytoplasm. Phosphatidylglycerol synthase (n-C16:0) (EC 2.7.8.5), encoded by fig|85698.284.peg.4059.
- Phosphatidylglycerophosphate (dihexadecanoyl, n-C16:0) + H2O -> Phosphate + Phosphatidylglycerol (dihexadecanoyl, n-C16:0) in the cytoplasm. Phosphatidylglycerol phosphate phosphatase (n-C16:0) (EC 3.1.3.27), encoded by fig|85698.284.peg.849.
- L-Serine + CDP-1,2-dihexadecanoylglycerol -> H+ + Phosphatidylserine (dihexadecanoyl, n-C16:0) + CMP in the cytoplasm. Phosphatidylserine syntase (n-C16:0) (EC 2.7.8.8), encoded by fig|85698.284.peg.4787.
- H+ + Phosphatidylserine (dihexadecanoyl, n-C16:0) -> Phosphatidylethanolamine (dihexadecanoyl, n-C16:0) + CO2 in the cytoplasm. Phosphatidylserine decarboxylase (n-C16:0) (EC 4.1.1.65), encoded by fig|85698.284.peg.2369.
- Glycerol 3-phosphate + Cis-hexadec-9-enoyl-[acyl-carrier protein] (n-C16:1) -> 1-hexadec-9-enoyl-sn-glycerol 3-phosphate + Acyl carrier protein in the cytoplasm. Glycerol-3-phosphate acyltransferase (C16:1) (EC 2.3.1.15), encoded by fig|85698.284.peg.4606.
- Cis-hexadec-9-enoyl-[acyl-carrier protein] (n-C16:1) + 1-hexadec-9-enoyl-sn-glycerol 3-phosphate -> 1,2-dihexadec-9-enoyl-sn-glycerol 3-phosphate + Acyl carrier protein in the cytoplasm. 1-hexadec-7-enoyl-sn-glycerol 3-phosphate O-acyltransferase (n-C16:1) (EC 2.3.1.51), encoded by fig|85698.284.peg.5488 or fig|85698.284.peg.5180.
- H+ + CTP + 1,2-dihexadec-9-enoyl-sn-glycerol 3-phosphate -> CDP-1,2-dihexadec-9-enoylglycerol + Diphosphate in the cytoplasm. CDP-diacylglycerol synthetase (n-C16:1) (EC 2.7.7.41), encoded by fig|85698.284.peg.2071.
- CDP-1,2-dihexadec-9-enoylglycerol + L-Serine -> H+ + Phosphatidylserine (dihexadec-9-enoyl, n-C16:1) + CMP in the cytoplasm. Phosphatidylserine syntase (n-C16:1) (EC 2.7.8.8), encoded by fig|85698.284.peg.4787.
- H+ + Phosphatidylserine (dihexadec-9-enoyl, n-C16:1) -> Phosphatidylethanolamine (dihexadec-9enoyl, n-C16:1) + CO2 in the cytoplasm. Phosphatidylserine decarboxylase (n-C16:1) (EC 4.1.1.65), encoded by fig|85698.284.peg.2369.
- 2 S-Adenosyl-L-methionine + Phosphatidylethanolamine (dihexadec-9enoyl, n-C16:1) -> 2 H+ + Cyclopropane phosphatidylethanolamine (dihexadec-9,10-cyclo-anoyl, n-C16:0 cyclo) + 2 S-Adenosyl-L-homocysteine in the cytoplasm. Cyclopropane fatty acid synthase (Phosphatidylethanolamine, n-C16:0) (EC 2.1.1.79), encoded by fig|85698.284.peg.3141 or fig|85698.284.peg.4110 or fig|85698.284.peg.880.
- CDP-1,2-dihexadec-9-enoylglycerol + Glycerol 3-phosphate -> H+ + Phosphatidylglycerophosphate (dihexadec-9-enoyl, n-C16:1) + CMP in the cytoplasm. Phosphatidylglycerol synthase (n-C16:1) (EC 2.7.8.5), encoded by fig|85698.284.peg.4059.
- Phosphatidylglycerophosphate (dihexadec-9-enoyl, n-C16:1) + H2O -> Phosphatidylglycerol (dihexadec-9-enoyl, n-C16:1) + Phosphate in the cytoplasm. Phosphatidylglycerol phosphate phosphatase (n-C16:1) (EC 3.1.3.27), encoded by fig|85698.284.peg.849.
- Phosphatidylglycerol (dihexadec-9-enoyl, n-C16:1) + 2 S-Adenosyl-L-methionine -> 2 H+ + 2 S-Adenosyl-L-homocysteine + Cyclopropane phosphatidylglycerol (dihexadec-9,10-cyclo-anoyl, n-C16:0 cyclo) in the cytoplasm. Cyclopropane fatty acid synthase (Phosphatidylglycerol, n-C16:0) (EC 2.1.1.79), encoded by fig|85698.284.peg.3141 or fig|85698.284.peg.4110 or fig|85698.284.peg.880.
- Glycerol 3-phosphate + Dodecanoyl-ACP (n-C12:0ACP) -> 1-dodecanoyl-sn-glycerol 3-phosphate + Acyl carrier protein in the cytoplasm. Glycerol-3-phosphate acyltransferase (C12:0) (EC 2.3.1.15), encoded by fig|85698.284.peg.4606.
- Dodecanoyl-ACP (n-C12:0ACP) + 1-dodecanoyl-sn-glycerol 3-phosphate -> 1,2-didodecanoyl-sn-glycerol 3-phosphate + Acyl carrier protein in the cytoplasm. 1-tetradecanoyl-sn-glycerol 3-phosphate O-acyltransferase (n-C12:0) (EC 2.3.1.51), encoded by fig|85698.284.peg.5488 or fig|85698.284.peg.5180.
- H+ + CTP + 1,2-didodecanoyl-sn-glycerol 3-phosphate -> CDP-1,2-didodecanoylglycerol + Diphosphate in the cytoplasm. CDP-diacylglycerol synthetase (n-C12:0) (EC 2.7.7.41), encoded by fig|85698.284.peg.2071.
- CDP-1,2-didodecanoylglycerol + Glycerol 3-phosphate -> H+ + CMP + Phosphatidylglycerophosphate (didodecanoyl, n-C12:0) in the cytoplasm. Phosphatidylglycerol synthase (n-C12:0) (EC 2.7.8.5), encoded by fig|85698.284.peg.4059.
- H2O + Phosphatidylglycerophosphate (didodecanoyl, n-C12:0) -> Phosphate + Phosphatidylglycerol (didodecanoyl, n-C12:0) in the cytoplasm. Phosphatidylglycerol phosphate phosphatase (n-C14:0) (EC 3.1.3.27), encoded by fig|85698.284.peg.849.
- CDP-1,2-didodecanoylglycerol + L-Serine -> H+ + Phosphatidylserine (didodecanoyl, n-C12:0) + CMP in the cytoplasm. Phosphatidylserine syntase (n-C12:0) (EC 2.7.8.8), encoded by fig|85698.284.peg.4787.
- H+ + Phosphatidylserine (didodecanoyl, n-C12:0) -> Phosphatidylethanolamine (didodecanoyl, n-C12:0) + CO2 in the cytoplasm. Phosphatidylserine decarboxylase (n-C12:0) (EC 4.1.1.65), encoded by fig|85698.284.peg.2369.
- Glycerol 3-phosphate + Dodecanoly-phosphate (n-C12:0) -> H+ + Phosphate + 1-dodecanoyl-sn-glycerol 3-phosphate in the cytoplasm. Acyl-phosphate:glycerol-3-phosphate acyltransferase (C12:0), encoded by fig|85698.284.peg.2219.
- Glycerol 3-phosphate + Octadecanoyl-phosphate (n-C18:0) -> H+ + Phosphate + 1-octadecanoyl-sn-glycerol 3-phosphate in the cytoplasm. Acyl-phosphate:glycerol-3-phosphate acyltransferase (C18:0), encoded by fig|85698.284.peg.2219.
- Octadecanoyl-ACP (n-C18:0ACP) + 1-octadecanoyl-sn-glycerol 3-phosphate -> 1,2-dioctadecanoyl-sn-glycerol 3-phosphate + Acyl carrier protein in the cytoplasm. 1-octadecanoyl-sn-glycerol 3-phosphate O-acyltransferase (n-C18:0) (EC 2.3.1.51), encoded by fig|85698.284.peg.5488 or fig|85698.284.peg.5180.
- H+ + CTP + 1,2-dioctadecanoyl-sn-glycerol 3-phosphate -> CDP-1,2-dioctadecanoylglycerol + Diphosphate in the cytoplasm. CDP-diacylglycerol synthetase (n-C18:0) (EC 2.7.7.41), encoded by fig|85698.284.peg.2071.
- L-Serine + CDP-1,2-dioctadecanoylglycerol -> H+ + Phosphatidylserine (dioctadecanoyl, n-C18:0) + CMP in the cytoplasm. Phosphatidylserine syntase (n-C18:0) (EC 2.7.8.8), encoded by fig|85698.284.peg.4787.
- H+ + Phosphatidylserine (dioctadecanoyl, n-C18:0) -> Phosphatidylethanolamine (dioctadecanoyl, n-C18:0) + CO2 in the cytoplasm. Phosphatidylserine decarboxylase (n-C18:0) (EC 4.1.1.65), encoded by fig|85698.284.peg.2369.
- Glycerol 3-phosphate + Hexadecanoyl-phosphate (n-C16:1) -> H+ + Phosphate + 1-hexadec-9-enoyl-sn-glycerol 3-phosphate in the cytoplasm. Acyl-phosphate:glycerol-3-phosphate acyltransferase (C16:1), encoded by fig|85698.284.peg.2219.
- Glycerol 3-phosphate + Hexadecanoyl-phosphate (n-C16:0) -> H+ + 1-hexadecanoyl-sn-glycerol 3-phosphate + Phosphate in the cytoplasm. Acyl-phosphate:glycerol-3-phosphate acyltransferase (C16:0), encoded by fig|85698.284.peg.2219.
- Glycerol 3-phosphate + Octadecanoyl-phosphate (n-C18:1) -> 1-octadec-11-enoyl-sn-glycerol 3-phosphate + H+ + Phosphate in the cytoplasm. Acyl-phosphate:glycerol-3-phosphate acyltransferase (C18:1), encoded by fig|85698.284.peg.2219.
- Glycerol 3-phosphate + Tetradecanoyl-phosphate (n-C14:1) -> H+ + Phosphate + 1-tetradec-7-enoyl-sn-glycerol 3-phosphate in the cytoplasm. Acyl-phosphate:glycerol-3-phosphate acyltransferase (C14:1), encoded by fig|85698.284.peg.2219.
- Glycerol 3-phosphate + Tetradecanoyl-phosphate (n-C14:0) -> H+ + Phosphate + 1-tetradecanoyl-sn-glycerol 3-phosphate in the cytoplasm. Acyl-phosphate:glycerol-3-phosphate acyltransferase (C14:0), encoded by fig|85698.284.peg.2219.
- Glycerol 3-phosphate + Octadecanoyl-ACP (n-C18:0ACP) -> 1-octadecanoyl-sn-glycerol 3-phosphate + Acyl carrier protein in the cytoplasm. Glycerol-3-phosphate acyltransferase (C18:0) (EC 2.3.1.15), encoded by fig|85698.284.peg.2219.
- H2O + Sn-Glycero-3-phospho-1-inositol -> H+ + Glycerol 3-phosphate + Myo-Inositol in the cytoplasm. Glycerophosphodiester phosphodiesterase (Glycerophosphoinositol) (EC 3.1.4.44), encoded by fig|85698.284.peg.2233.
- H2O + Sn-Glycero-3-phosphocholine -> H+ + Choline + Glycerol 3-phosphate in the periplasm. Glycerophosphodiester phosphodiesterase (Glycerophosphocholine) (EC 3.1.4.46, 3.1.4.2), encoded by fig|85698.284.peg.2233.
- H2O + Glycerophosphoserine -> H+ + L-Serine + Glycerol 3-phosphate in the periplasm. Glycerophosphodiester phosphodiesterase (Glycerophosphoserine) (EC 3.1.4.46), encoded by fig|85698.284.peg.2233.
- Glycerophosphoglycerol + H2O -> H+ + Glycerol 3-phosphate + Glycerol in the cytoplasm. Glycerophosphodiester phosphodiesterase (Glycerophosphoglycerol) (EC 3.1.4.46), encoded by fig|85698.284.peg.2233.
- H2O + 2-Acyl-sn-glycero-3-phosphoethanolamine (n-C18:0) -> H+ + Octadecanoate (n-C18:0) + Sn-Glycero-3-phosphoethanolamine in the cytoplasm. Lysophospholipase L2 (2-acylglycerophosphoethanolamine, n-C18:0) (EC 3.1.1.5), encoded by fig|85698.284.peg.5636.
- Sn-Glycero-3-phosphoethanolamine + H2O -> H+ + Glycerol 3-phosphate + Ethanolamine in the cytoplasm. Glycerophosphodiester phosphodiesterase (Glycerophosphoethanolamine) (EC 3.1.4.46, 3.1.4.2), encoded by fig|85698.284.peg.2233.
- Octadecanoate (n-C18:0) + 2-Acyl-sn-glycero-3-phosphoglycerol (n-C18:0) + ATP -> Diphosphate + Phosphatidylglycerol (dioctadecanoyl, n-C18:0) + AMP in the cytoplasm. 2-acyl-glycerophospho-glycerol acyltransferase (n-C18:0), encoded by fig|85698.284.peg.5509.
- Octadecanoate (n-C18:0) + ATP + 2-Acyl-sn-glycero-3-phosphoethanolamine (n-C18:0) -> Diphosphate + Phosphatidylethanolamine (dioctadecanoyl, n-C18:0) + AMP in the cytoplasm. 2-acyl-glycerophospho-ethanolamine acyltransferase (n-C18:0) (EC 2.3.1.40), encoded by fig|85698.284.peg.5236 or fig|85698.284.peg.3839 or fig|85698.284.peg.4087 or fig|85698.284.peg.2919 or fig|85698.284.peg.1313 or fig|85698.284.peg.5509.
- Applipoprotein + Phosphatidylethanolamine (dihexadecanoyl, n-C16:0) -> Lipoprotein + 2-Acyl-sn-glycero-3-phosphoethanolamine (n-C16:0) in the periplasm. Apolipoprotein N-acyltransferase (phosphatidylethanolamine, periplasm), encoded by fig|85698.284.peg.1197.
- H2O + Phosphatidylglycerophosphate (ditetradecanoyl, n-C14:0) -> Phosphatidylglycerol (ditetradecanoyl, n-C14:0) + Phosphate in the periplasm. Phosphatidylglycerol phosphate phosphatase (periplasm, n-C14:0), encoded by fig|85698.284.peg.849.
- 2 Phosphatidylglycerol (ditetradecanoyl, n-C14:0) <-> Cardiolipin (tetratetradecanoyl, n-C14:0) + Glycerol in the periplasm. Cardiolipin synthase (periplasmic, n-C14:0), encoded by fig|85698.284.peg.3700 or fig|85698.284.peg.151 or fig|85698.284.peg.3985.
- 2 Phosphatidylglycerol (dioctadecanoyl, n-C18:0) <-> Glycerol + Cardiolipin (tetraoctadecanoyl, n-C18:0) in the periplasm. Cardiolipin synthase (periplasmic, n-C18:0), encoded by fig|85698.284.peg.3700.
- 2 Phosphatidylglycerol (dioctadec-11-enoyl, n-C18:1) <-> Glycerol + Cardiolipin (tetraoctadec-11-enoyl, n-C18:1) in the periplasm. Cardiolipin synthase (periplasmic, n-C18:1), encoded by fig|85698.284.peg.3700 or fig|85698.284.peg.3985.
- 2 Phosphatidylglycerol (didodecanoyl, n-C12:0) <-> Cardiolipin (tetradodecanoyl, n-C12:0) + Glycerol in the periplasm. Cardiolipin synthase (periplasmic, n-C12:0), encoded by fig|85698.284.peg.3700.
- 2 Phosphatidylglycerol (dihexadecanoyl, n-C16:0) <-> Glycerol + Cardiolipin (tetrahexadecanoyl, n-C16:0) in the periplasm. Cardiolipin synthase (periplasmic, n-C16:0), encoded by fig|85698.284.peg.3700.
- 2 Phosphatidylglycerol (ditetradec-7-enoyl, n-C14:1) <-> Cardiolipin (tetratetradec-7-enoyl, n-C14:1) + Glycerol in the periplasm. Cardiolipin synthase (periplasmic, n-C14:1), encoded by fig|85698.284.peg.3700 or fig|85698.284.peg.151 or fig|85698.284.peg.3985.
- 2 Phosphatidylglycerol (dihexadec-9-enoyl, n-C16:1) <-> Glycerol + Cardiolipin (tetrahexadec-9-enoyl, n-C16:1) in the periplasm. Cardiolipin synthase (periplasmic, n-C16:1), no gene assigned.
- H2O + Cardiolipin (tetrahexadec-9-enoyl, n-C16:1) -> H+ + 1,2-dihexadec-9-enoyl-sn-glycerol 3-phosphate + Phosphatidylglycerol (dihexadec-9-enoyl, n-C16:1) in the periplasm. Cardiolipin hydrolase (periplasm, n-C16:1), no gene assigned.
- H2O + Phosphatidylglycerophosphate (ditetradec-7-enoyl, n-C14:1) -> Phosphatidylglycerol (ditetradec-7-enoyl, n-C14:1) + Phosphate in the periplasm. Phosphatidylglycerol phosphate phosphatase (periplasm, n-C14:1), encoded by fig|85698.284.peg.849.
- H2O + Phosphatidylglycerol (ditetradec-7-enoyl, n-C14:1) -> H+ + Tetradecenoate (n-C14:1) + 1-Acyl-sn-glycero-3-phosphoglycerol (n-C14:1) in the periplasm. Phospholipase A2 (phosphatidylglycerol, n-C14:1) (periplasm), encoded by fig|85698.284.peg.4035.
- H2O + 1-Acyl-sn-glycero-3-phosphoglycerol (n-C14:1) -> H+ + Tetradecenoate (n-C14:1) + Glycerophosphoglycerol in the periplasm. Lysophospholipase L1 (2-acylglycerophosphoglycerol, n-C14:1) (periplasm), encoded by fig|85698.284.peg.2236.